One subsystem of Path2Models BMID000000141454, a genome-scale metabolic model of Kitasatospora setae (strain ATCC 33774 / DSM 43861 / JCM 3304 / KCC A-0304 / NBRC 14216 / KM-6054): 2 reactions and 6 genes.
The model assigns no subsystems; reactions are grouped by the KEGG pathway of their KEGG reaction, so a group may be only a fragment of its pathway. Arrows are two-way because the pipeline did not curate directions.

reaction | equation | compartment | EC | gene rule | PMID
L-tyrosine:2-oxoglutarate aminotransferase | 2-oxoglutarate + L-tyrosine zwitterion ⇌ 3-(4-hydroxyphenyl)pyruvate + L-glutamate | intracellular | 2.6.1.1, 2.6.1.5, 2.6.1.57, 2.6.1.9 | KSE_20690 or KSE_40050 or KSE_56240 or MetaCyc_GJFD_4005_MONOMER | -
Prephenate:NAD+ oxidoreductase(decarboxylating) | prephenate + NAD(+) ⇌ NADH(2-) + CO(2) + 3-(4-hydroxyphenyl)pyruvate | intracellular | 1.3.1.12, 1.3.1.43, 1.3.1.52 | KSE_57560 or MetaCyc_GJFD_5771_MONOMER | -

Subsystem: Novobiocin biosynthesis